Cardiolipin Biosynthesis CL(18:1(9Z)/22:5(7Z,10Z,13Z,16Z,19Z)/16:1(9Z)/18:0) (PW217798)

Organism: Homo sapiens
Category: Metabolic

Description
Cardiolipin (CL) is an important component of the inner mitochondrial membrane where it constitutes about 20% of the total lipid composition. It is essential for the optimal function of numerous enzymes that are involved in mitochondrial energy metabolism (Wikipedia). Cardiolipin biosynthesis occurs mainly in the mitochondria, but there also exists an alternative synthesis route for CDP-diacylglycerol that takes place in the endoplasmic reticulum. This second route may supplement this pathway. All membrane-localized enzymes are coloured dark green in the image. First, dihydroxyacetone phosphate (or glycerone phosphate) from glycolysis is used by the cytosolic enzyme glycerol-3-phosphate dehydrogenase [NAD(+)] to synthesize sn-glycerol 3-phosphate. Second, the mitochondrial outer membrane enzyme glycerol-3-phosphate acyltransferase esterifies an acyl-group to the sn-1 position of sn-glycerol 3-phosphate to form 1-acyl-sn-glycerol 3-phosphate (lysophosphatidic acid or LPA). Third, the enzyme 1-acyl-sn-glycerol-3-phosphate acyltransferase converts LPA into phosphatidic acid (PA or 1,2-diacyl-sn-glycerol 3-phosphate) by esterifying an acyl-group to the sn-2 position of the glycerol backbone. PA is then transferred to the inner mitochondrial membrane to continue cardiolipin synthesis. Fourth, magnesium-dependent phosphatidate cytidylyltransferase catalyzes the conversion of PA into CDP-diacylglycerol. Fifth, CDP-diacylglycerol--glycerol-3-phosphate 3-phosphatidyltransferase synthesizes phosphatidylglycerophosphate (PGP). Sixth, phosphatidylglycerophosphatase and protein-tyrosine phosphatase dephosphorylates PGP to form phosphatidylglycerol (PG). Last, cardiolipin synthase catalyzes the synthesis of cardiolipin by transferring a phosphatidyl group from a second CDP-diacylglycerol to PG. It requires a divalent metal cation cofactor.

Reactions among these elements
1. Dihydroxyacetone phosphate + NADH => Glycerol 3-phosphate + NAD; enzyme: Glycerol-3-phosphate dehydrogenase [NAD(+)], cytoplasmic (GPD1)
2. Oleoyl-CoA + Glycerol 3-phosphate => Coenzyme A + LysoPA(18:1(9Z)/0:0); enzyme: Glycerol-3-phosphate acyltransferase (GPAM), glycerol-3-phosphate acyltransferase
3. LysoPA(18:1(9Z)/0:0) + Clupanodonoyl-CoA => PA(18:1(9Z)/22:5(7Z,10Z,13Z,16Z,19Z)) + Coenzyme A; enzyme: 1-Acyl-sn-glycerol-3-phosphate acyltransferase epsilon (AGPAT5)
4. Cytidine triphosphate + PA(18:1(9Z)/22:5(7Z,10Z,13Z,16Z,19Z)) => Pyrophosphate + CDP-DG(18:1(9Z)/22:5(7Z,10Z,13Z,16Z,19Z)); enzyme: Phosphatidate cytidylyltransferase 2 (CDS2)
5. CDP-DG(18:1(9Z)/22:5(7Z,10Z,13Z,16Z,19Z)) + Glycerol 3-phosphate => PGP(18:1(9Z)/22:5(7Z,10Z,13Z,16Z,19Z)) + Cytidine monophosphate; enzyme: CDP-diacylglycerol--glycerol-3-phosphate 3-phosphatidyltransferase, mitochondrial (PGS1)

Proteins
Glycerol-3-phosphate dehydrogenase [NAD(+)], cytoplasmic (GPD1, P21695); 1-Acyl-sn-glycerol-3-phosphate acyltransferase epsilon (AGPAT5, Q9NUQ2); Phosphatidate cytidylyltransferase 2 (CDS2, O95674); CDP-diacylglycerol--glycerol-3-phosphate 3-phosphatidyltransferase, mitochondrial (PGS1, Q32NB8); Phosphatidylglycerophosphatase and protein-tyrosine phosphatase 1 (PTPMT1, Q8WUK0); Cardiolipin synthase (CRLS1, Q9UJA2); Glycerol-3-phosphate acyltransferase

Genes in the diagram
GPAM

Metabolites
CDP-DG(16:1(9Z)/18:0); CDP-DG(18:1(9Z)/22:5(7Z,10Z,13Z,16Z,19Z)); Clupanodonoyl-CoA; Coenzyme A; Cytidine monophosphate; Cytidine triphosphate; Dihydroxyacetone phosphate; Glycerol 3-phosphate; Hydrogen Ion; LysoPA(18:1(9Z)/0:0); NAD; NADH; Oleoyl-CoA; PA(18:1(9Z)/22:5(7Z,10Z,13Z,16Z,19Z)); PG(16:0/16:0); PGP(18:1(9Z)/22:5(7Z,10Z,13Z,16Z,19Z)); Phosphate; Pyrophosphate; Water

References
PMID 16678169, PMID 21173190, PMID 22409430, PMID 18238778, PMID 16460752